Fatty acid elongation in Ligilactobacillus salivarius
Subsystem of Lactobacillus salivarius strain An84 (Tjmoutinho/Lactobacillus), a genome-scale metabolic model of Ligilactobacillus salivarius. It holds 7 reactions and 1 gene.
The model file names no subsystems; reactions are grouped by the subsystem or pathway that their identifiers have in BiGG, VMH, KEGG or MetaCyc, so a group may be only a fragment of its pathway.

1. (S)-3-Hydroxyhexadecanoyl-CoA:NAD+ oxidoreductase (rxn03239_c), EC 1.1.1.211, 1.1.1.35
   NAD + (S)-3-Hydroxyhexadecanoyl-CoA ⇌ NADH + H+ + 3-Oxopalmitoyl-CoA  (cytosol)
   Genes: 1624__SBML_DOTNSBML_DOT__peg_._945 or 1624__SBML_DOTNSBML_DOT__peg_._945

2. (S)-3-Hydroxytetradecanoyl-CoA:NAD+ oxidoreductase (rxn06777_c), EC 1.1.1.211, 1.1.1.35
   NAD + (S)-3-Hydroxytetradecanoyl-CoA ⇌ NADH + H+ + 3-Oxotetradecanoyl-CoA  (cytosol)
   Genes: 1624__SBML_DOTNSBML_DOT__peg_._945 or 1624__SBML_DOTNSBML_DOT__peg_._945

3. (S)-Hydroxydecanoyl-CoA:NAD+ oxidoreductase (rxn03244_c), EC 1.1.1.211, 1.1.1.35
   NAD + (S)-Hydroxydecanoyl-CoA ⇌ NADH + H+ + 3-Oxodecanoyl-CoA  (cytosol)
   Genes: 1624__SBML_DOTNSBML_DOT__peg_._945 or 1624__SBML_DOTNSBML_DOT__peg_._945

4. (3S)-3-Hydroxyacyl-CoA:NAD+ oxidoreductase (rxn06037_c), EC 1.1.1.-, 1.1.1.211, 1.1.1.35
   NAD + (S)-3-Hydroxyacyl-CoA ⇌ NADH + H+ + 3-Oxoacyl-CoA  (cytosol)
   Genes: 1624__SBML_DOTNSBML_DOT__peg_._945

5. (S)-Hydroxyhexanoyl-CoA:NAD+ oxidoreductase (rxn03249_c), EC 1.1.1.211, 1.1.1.35
   NAD + (S)-Hydroxyhexanoyl-CoA ⇌ NADH + H+ + 3-Oxohexanoyl-CoA  (cytosol)
   Genes: 1624__SBML_DOTNSBML_DOT__peg_._945 or 1624__SBML_DOTNSBML_DOT__peg_._945

6. (S)-3-Hydroxydodecanoyl-CoA:NAD+ oxidoreductase (rxn03242_c), EC 1.1.1.211, 1.1.1.35
   NAD + (S)-3-Hydroxydodecanoyl-CoA ⇌ NADH + H+ + 3-Oxododecanoyl-CoA  (cytosol)
   Genes: 1624__SBML_DOTNSBML_DOT__peg_._945 or 1624__SBML_DOTNSBML_DOT__peg_._945

7. (S)-Hydroxyoctanoyl-CoA:NAD+ oxidoreductase (rxn03246_c), EC 1.1.1.211, 1.1.1.35
   NAD + (S)-Hydroxyoctanoyl-CoA ⇌ NADH + H+ + 3-Oxooctanoyl-CoA  (cytosol)
   Genes: 1624__SBML_DOTNSBML_DOT__peg_._945 or 1624__SBML_DOTNSBML_DOT__peg_._945